AGORA2 Escherichia coli O91: Arginine and proline metabolism
Organism: Escherichia coli O91
35 reactions and 30 genes.

reaction | equation | compartment | EC | gene rule | PMID
5DOAN: 5-deoxyadenosine nuclosidase | 5-Deoxyadenosine + H2O => 5-deoxyribose + Adenine | cytosol | - | - | -
ACONMT: Trans-aconitate methyltransferase | trans-Aconitate + S-Adenosyl-L-methionine => E-3-carboxy-2-pentenedioate 6-methyl ester + S-Adenosyl-L-homocysteine | cytosol | 2.1.1.144 | I120_RS0104170 | -
ACOTA: acetylornithine transaminase | N(2)-acetyl-L-ornithine + 2-Oxoglutarate <=> 2-acetamido-5-oxopentanoate + L-glutamate | cytosol | 2.6.1.11 | 1055539.4.4744_7.peg | -
GLU5K: glutamate 5-kinase | ATP + L-glutamate => ADP + L-Glutamate 5-phosphate | cytosol | 2.7.2.11 | 1055539.4.3443.peg | -
G5SDr: Glutamate-5-semialdehyde dehydrogenase, reversible | L-Glutamate 5-phosphate + H+ + NADPH <=> L-Glutamate 5-semialdehyde + NADP+ + phosphate | cytosol | 1.2.1.41 | 1055539.4.3442.peg | -
ORNTAC: ornithine transacetylase | N(2)-acetyl-L-ornithine + L-glutamate <=> N-acetyl-L-glutamate(2-) + Ornithine | cytosol | 2.3.1.35 | 1055539.4.4745.peg | -
ACGK: acetylglutamate kinase | N-acetyl-L-glutamate(2-) + ATP => N-acetyl-L-gamma-glutamyl phosphate(3-) + ADP | cytosol | 2.7.2.8 | I120_RS0124250 | -
ADMDC: Adenosylmethionine Decarboxylase | S-Adenosyl-L-methionine + H+ => S-Adenosylmethioninamine + CO2 | cytosol | 4.1.1.50 | I120_RS0107040 | -
ALPHNH: allophanate hydrolase | Allophanate + H2O + 3 H+ => 2 CO2 + 2 Ammonium | cytosol | 3.5.1.54 | I120_RS0114585 and I120_RS0114580 | -
AMID: amidase | 4-Guanidinobutanamide + H2O => 4-Guanidinobutanoate + Ammonium | cytosol | 3.5.1.4 | I120_RS0117820 | -
AMID2: amidase | H2O + 2-Phenylacetamide => Ammonium + phenylacetate | cytosol | 3.5.1.4 | I120_RS0117820 | -
AMID4: amidase | Acetamide + H2O => Acetate + Ammonium | cytosol | 3.5.1.4 | I120_RS0117820 | -
AMID5: amidase | Acrylamide + H2O => acrylate + Ammonium | cytosol | 3.5.1.4 | I120_RS0117820 | -
ARGDC: arginine decarboxylase | L-arginine + H+ => agmatinium(2+) + CO2 | cytosol | 4.1.1.19 | I120_RS0111750 or I120_RS0103895 | -
AGMT: agmatinase | agmatinium(2+) + H2O => Putrescine + Urea | cytosol | 3.5.3.11 | I120_RS0103885 | -
PTRCTA: Putrescine Transaminase | 2-Oxoglutarate + Putrescine => 4-Aminobutanal + L-glutamate | cytosol | 2.6.1.29 | I120_RS0109285 | -
AST: Arginine succinyltransferase | L-arginine + Succinyl-CoA => CoA + H+ + N2-Succinyl-L-arginine | cytosol | 2.3.1.109 | I120_RS0105265 | -
SADH: Succinylarginine dihydrolase | 2 H2O + 2 H+ + N2-Succinyl-L-arginine => CO2 + 2 Ammonium + N2-Succinyl-L-ornithine | cytosol | 2.6.1.69 | I120_RS0105255 | -
SOTA: Succinylornithine transaminase | 2-Oxoglutarate + N2-Succinyl-L-ornithine => L-glutamate + N2-Succinyl-L-glutamate 5-semialdehyde | cytosol | 2.6.1.81 | I120_RS0105270 | -
SGSAD: Succinylglutamic semialdehyde dehydrogenase | H2O + NAD+ + N2-Succinyl-L-glutamate 5-semialdehyde => 2 H+ + NADH + N2-Succinyl-L-glutamate | cytosol | 1.2.1.71 | I120_RS0105260 | -
SGDS: Succinylglutamate desuccinylase | H2O + N2-Succinyl-L-glutamate => L-glutamate + Succinate | cytosol | 3.5.1.96 | I120_RS0105250 | -
CBMK: Carbamate kinase | ATP + CO2 + Ammonium => ADP + Carbamoyl phosphate + 2 H+ | cytosol | - | I120_RS0122140 or I120_RS0117475 | -
EHGLAT: L-Erythro-4-Hydroxyglutamate:2-Oxoglutarate Aminotransferase | 2-Oxoglutarate + erythro-4-hydroxy-L-glutamate(1-) => 4-hydroxy-2-oxoglutarate(2-) + L-glutamate | cytosol | 2.6.1.1 | I120_RS0106095 | -
DDPGA: 2-dehydro-3-deoxy-phosphogluconate aldolase | 4-hydroxy-2-oxoglutarate(2-) <=> glyoxylate + Pyruvate | cytosol | 4.1.2.14 | (I120_RS0119485 or I120_RS0103850) and I120_RS0119485 | -
GGGABADr: gamma-glutamyl-gamma aminobutyric acid dehydrogenase | gamma-glutamyl-gamma-butyraldehyde + H2O + NADP+ <=> gamma-glutamyl-gamma aminobutyric acid + 2 H+ + NADPH | cytosol | 1.2.1.- | I120_RS0110890 | -
GGGABARr: Gamma-glutamyl-gamma aminobutyric acid dehydrogenase, NAD | gamma-glutamyl-gamma-butyraldehyde + H2O + NAD+ <=> gamma-glutamyl-gamma aminobutyric acid + 2 H+ + NADH | cytosol | 1.2.1.- | I120_RS0110890 | -
MTAN: methylthioadenosine nucleosidase | 5-Methylthioadenosine + H2O => 5-Methylthio-D-ribose + Adenine | cytosol | 3.2.2.16 | I120_RS0106835 and I120_RS0106835 | -
P5CRyr: L-ProlineNADP+ 5-oxidoreductase | NADP+ + L-proline <=> 1-Pyrroline-5-carboxylate + 2 H+ + NADPH | cytosol | 1.5.1.2 | I120_RS0110140 | -
PRO1x: L-ProlineNAD+ 5-Oxidoreductase | NAD+ + L-proline => 1-Pyrroline-5-carboxylate + 2 H+ + NADH | cytosol | 1.5.1.2, 1.5.99.8 | I120_RS0110140 | -
PROD2: Proline Dehydrogenase | FAD + L-proline => 1-Pyrroline-5-carboxylate + FADH2 + H+ | cytosol | 1.5.-.-, 1.5.99.8 | I120_RS0106565 | -
PROD3: Proline dehydrogenase (trans-4-Hydroxy-L-proline) | trans-4-hydroxy-L-proline + FAD <=> L-1-Pyrroline-3-hydroxy-5-carboxylate + FADH2 + H+ | cytosol | 1.5.99.8 | I120_RS0106565 | -
GSPMDA: Glutathionylspermidine amidase | Glutathionylspermidine + H2O => Reduced glutathione + Spermidine | cytosol | 3.5.1.78 | I120_RS0108860 | -
GSPMDS: Glutathionylspermidine synthetase | ATP + Reduced glutathione + Spermidine => ADP + Glutathionylspermidine + H+ + phosphate | cytosol | 6.3.1.8 | I120_RS0108860 | -
SPMDAT1: Spermidine acetyltransferase | Acetyl-CoA + Spermidine => N(1)-acetylspermidinium(2+) + CoA + H+ | cytosol | 2.3.1.57 | I120_RS0104365 | -
SPMDAT2: Spermidine acetyltransferase (N8) | Acetyl-CoA + Spermidine => CoA + H+ + N(8)-acetylspermidinium(2+) | cytosol | 2.3.1.57, 2.6.1.29 | I120_RS0104365 | -

Genes: I120_RS0124250, I120_RS0104170, 1055539.4.4744_7.peg, I120_RS0107040, I120_RS0103885, I120_RS0114585, I120_RS0114580, I120_RS0117820, I120_RS0111750, I120_RS0103895, I120_RS0105265, I120_RS0122140, I120_RS0117475, I120_RS0119485, I120_RS0103850, I120_RS0106095, 1055539.4.3442.peg, I120_RS0110890, 1055539.4.3443.peg, I120_RS0108860, I120_RS0106835, 1055539.4.4745.peg, I120_RS0110140, I120_RS0106565, I120_RS0109285, I120_RS0105255, I120_RS0105250, I120_RS0105260, I120_RS0105270, I120_RS0104365